Pathway: Chloroalkane and chloroalkene degradation - Streptomyces sp. MOE7
KEGG pathway stro00625
Organism: Streptomyces sp. MOE7 (Prokaryotes > Bacteria > Actinomycetota > Streptomyces)
Derived from the reference map by orthology, which does not show that the pathway is active here.
Class: Metabolism > Xenobiotics biodegradation and metabolism

[Reactions]
* Chloroacetaldehyde => Chloroacetic acid. Chloroacetaldehyde + NAD+ + H2O <=> Chloroacetic acid + NADH + H+ (R05286, EC 1.2.1.3). Catalysed by aldehyde dehydrogenase (NAD+): STRMOE7_31270, STRMOE7_24350, STRMOE7_09290, STRMOE7_21880, STRMOE7_12450.
* Chloroacetic acid => Glycolate. Chloroacetic acid + H2O <=> Glycolate + Hydrochloric acid (R05287, EC 3.8.1.2). Catalysed by 2-haloacid dehalogenase: STRMOE7_36235.
* trans-3-Chloro-2-propene-1-ol => trans-3-Chloroallyl aldehyde. trans-3-Chloro-2-propene-1-ol + NAD+ <=> trans-3-Chloroallyl aldehyde + NADH + H+ (R05233, EC 1.1.1.1). Catalysed by S-(hydroxymethyl)glutathione dehydrogenase / alcohol dehydrogenase: STRMOE7_09285, STRMOE7_12355; alcohol dehydrogenase, propanol-preferring: STRMOE7_04570, STRMOE7_02105.
* trans-3-Chloroallyl aldehyde => trans-3-Chloroacrylic acid. trans-3-Chloroallyl aldehyde + H2O <=> trans-3-Chloroacrylic acid + 2 H+ (R05237, EC 1.2.1.3). Catalysed by aldehyde dehydrogenase (NAD+): STRMOE7_31270, STRMOE7_24350, STRMOE7_09290, STRMOE7_21880, STRMOE7_12450.
* cis-3-Chloro-2-propene-1-ol => cis-3-Chloroallyl aldehyde. cis-3-Chloro-2-propene-1-ol + NAD+ <=> cis-3-Chloroallyl aldehyde + NADH + H+ (R05234, EC 1.1.1.1). Catalysed by S-(hydroxymethyl)glutathione dehydrogenase / alcohol dehydrogenase: STRMOE7_09285, STRMOE7_12355; alcohol dehydrogenase, propanol-preferring: STRMOE7_04570, STRMOE7_02105.
* cis-3-Chloroallyl aldehyde => cis-3-Chloroacrylic acid. cis-3-Chloroallyl aldehyde + H2O <=> cis-3-Chloroacrylic acid + 2 H+ (R05238, EC 1.2.1.3). Catalysed by aldehyde dehydrogenase (NAD+): STRMOE7_31270, STRMOE7_24350, STRMOE7_09290, STRMOE7_21880, STRMOE7_12450.
